One subsystem of Mycoplasmatales_NWS_MAG_00008__testmultiplegenomes_RAST_fbamodel_SEED_model (TheMEMOLab/SalmonMicrobialGenomeAtlas_SMGA), a genome-scale metabolic model of an organism or community that the file does not name: 115 reactions and 45 genes.
The model file names no subsystems; reactions are grouped by the subsystem or pathway that their identifiers have in BiGG, VMH, KEGG or MetaCyc, so a group may be only a fragment of its pathway.

1. phosphate transporting ATPase, EC 3.6.3.27, 3.A.1.7.-, 7.3.2.1
   H2O [cytosol_0] + ATP [cytosol_0] + Phosphate [extracellular_0] -> ADP [cytosol_0] + 2 Phosphate [cytosol_0] + H+ [cytosol_0]
   Genes: Mycoplasmatales_NWS_MAG_00008__testmultiplegenomes.RAST.CDS.558 or Mycoplasmatales_NWS_MAG_00008__testmultiplegenomes.RAST.CDS.678 or (Mycoplasmatales_NWS_MAG_00008__testmultiplegenomes.RAST.CDS.463 or Mycoplasmatales_NWS_MAG_00008__testmultiplegenomes.RAST.CDS.464) or Mycoplasmatales_NWS_MAG_00008__testmultiplegenomes.RAST.CDS.678

2. D glucose transport via PEP Pyr PTS
   D-Glucose [extracellular_0] + Phosphoenolpyruvate [cytosol_0] -> Pyruvate [cytosol_0] + D-glucose-6-phosphate [cytosol_0]
   Genes: Mycoplasmatales_NWS_MAG_00008__testmultiplegenomes.RAST.CDS.710 or Mycoplasmatales_NWS_MAG_00008__testmultiplegenomes.RAST.CDS.711

3. salicin transport via PEP:Pyr PTS
   Phosphoenolpyruvate [cytosol_0] + Salicin [extracellular_0] <-> Pyruvate [cytosol_0] + Salicin-6P [cytosol_0]
   Genes: Mycoplasmatales_NWS_MAG_00008__testmultiplegenomes.RAST.CDS.710

4. D-glucosamine transport via PEP:Pyr PTS
   Phosphoenolpyruvate [cytosol_0] + GLUM [extracellular_0] <-> Pyruvate [cytosol_0] + D-Glucosamine phosphate [cytosol_0]
   Genes: Mycoplasmatales_NWS_MAG_00008__testmultiplegenomes.RAST.CDS.710

5. D-fructose transport via PEP:Pyr PTS
   Phosphoenolpyruvate [cytosol_0] + D-Fructose [extracellular_0] <-> Pyruvate [cytosol_0] + D-fructose-1-phosphate [cytosol_0]
   Genes: Mycoplasmatales_NWS_MAG_00008__testmultiplegenomes.RAST.CDS.1370 or (Mycoplasmatales_NWS_MAG_00008__testmultiplegenomes.RAST.CDS.89 and Mycoplasmatales_NWS_MAG_00008__testmultiplegenomes.RAST.CDS.710 and (Mycoplasmatales_NWS_MAG_00008__testmultiplegenomes.RAST.CDS.661 or Mycoplasmatales_NWS_MAG_00008__testmultiplegenomes.RAST.CDS.89)) or Mycoplasmatales_NWS_MAG_00008__testmultiplegenomes.RAST.CDS.661 or Mycoplasmatales_NWS_MAG_00008__testmultiplegenomes.RAST.CDS.661

6. mannitol transport via PEP:Pyr PTS
   Phosphoenolpyruvate [cytosol_0] + D-Mannitol [extracellular_0] <-> Pyruvate [cytosol_0] + D-mannitol-1-phosphate [cytosol_0]
   Genes: Mycoplasmatales_NWS_MAG_00008__testmultiplegenomes.RAST.CDS.710

7. maltose transport via PEP:Pyr PTS
   Phosphoenolpyruvate [cytosol_0] + Maltose [extracellular_0] <-> Pyruvate [cytosol_0] + maltose-6-phosphate [cytosol_0]
   Genes: Mycoplasmatales_NWS_MAG_00008__testmultiplegenomes.RAST.CDS.710

8. sucrose transport via PEP:Pyr PTS
   Phosphoenolpyruvate [cytosol_0] + Sucrose [extracellular_0] <-> Pyruvate [cytosol_0] + 6-Phosphosucrose [cytosol_0]
   Genes: Mycoplasmatales_NWS_MAG_00008__testmultiplegenomes.RAST.CDS.203 or Mycoplasmatales_NWS_MAG_00008__testmultiplegenomes.RAST.CDS.203 or Mycoplasmatales_NWS_MAG_00008__testmultiplegenomes.RAST.CDS.710

9. Galactitol transport via PEP:Pyr PTS
   Phosphoenolpyruvate [cytosol_0] + Dulcose [extracellular_0] <-> Pyruvate [cytosol_0] + Galactitol 1-phosphate [cytosol_0]
   Genes: Mycoplasmatales_NWS_MAG_00008__testmultiplegenomes.RAST.CDS.710

10. N-Acetyl-D-glucosamine transport via PEP:Pyr PTS
   Phosphoenolpyruvate [cytosol_0] + N-Acetyl-D-glucosamine [extracellular_0] <-> Pyruvate [cytosol_0] + N-Acetyl-D-glucosamine 6-phosphate [cytosol_0]
   Genes: Mycoplasmatales_NWS_MAG_00008__testmultiplegenomes.RAST.CDS.710

11. arbutin transport via PEP:Pyr PTS
   Phosphoenolpyruvate [cytosol_0] + Ursin [extracellular_0] <-> Pyruvate [cytosol_0] + Arbutin-6P [cytosol_0]
   Genes: Mycoplasmatales_NWS_MAG_00008__testmultiplegenomes.RAST.CDS.710

12. D-sorbitol transport via PEP:Pyr PTS (periplasm)
   Phosphoenolpyruvate [cytosol_0] + Sorbitol [extracellular_0] <-> Pyruvate [cytosol_0] + Sorbitol 6-phosphate [cytosol_0]
   Genes: Mycoplasmatales_NWS_MAG_00008__testmultiplegenomes.RAST.CDS.710

13. D-mannose transport via PEP:Pyr PTS
   Phosphoenolpyruvate [cytosol_0] + D-Mannose [extracellular_0] <-> Pyruvate [cytosol_0] + D-mannose-6-phosphate [cytosol_0]
   Genes: Mycoplasmatales_NWS_MAG_00008__testmultiplegenomes.RAST.CDS.710

14. trehalose transport via PEP:Pyr PTS
   Phosphoenolpyruvate [cytosol_0] + TRHL [extracellular_0] <-> Pyruvate [cytosol_0] + Trehalose 6-phosphate [cytosol_0]
   Genes: Mycoplasmatales_NWS_MAG_00008__testmultiplegenomes.RAST.CDS.1161 or Mycoplasmatales_NWS_MAG_00008__testmultiplegenomes.RAST.CDS.1161 or Mycoplasmatales_NWS_MAG_00008__testmultiplegenomes.RAST.CDS.710

15. cellobiose transport via PEP:Pyr PTS
   Phosphoenolpyruvate [cytosol_0] + CELB [extracellular_0] <-> Pyruvate [cytosol_0] + cellobiose 6-phoshate [cytosol_0]
   Genes: Mycoplasmatales_NWS_MAG_00008__testmultiplegenomes.RAST.CDS.98 or (Mycoplasmatales_NWS_MAG_00008__testmultiplegenomes.RAST.CDS.952 or Mycoplasmatales_NWS_MAG_00008__testmultiplegenomes.RAST.CDS.1362)

16. phosphate transport inout via three Na plus symporter, EC 2.A.58.-.-
   Phosphate [extracellular_0] + 3 Na+ [extracellular_0] -> Phosphate [cytosol_0] + 3 Na+ [cytosol_0]
   Genes: Mycoplasmatales_NWS_MAG_00008__testmultiplegenomes.RAST.CDS.1047

17. sulfate transport in via proton symport, EC 2.A.53.-.-
   Sulfate [extracellular_0] + H+ [extracellular_0] <-> Sulfate [cytosol_0] + H+ [cytosol_0]
   Genes: Mycoplasmatales_NWS_MAG_00008__testmultiplegenomes.RAST.CDS.272

18. O2 transport via diffusion
   O2 [extracellular_0] -> O2 [cytosol_0]
   Genes: unknown gene

19. CO2 transporter via diffusion
   CO2 [extracellular_0] <-> CO2 [cytosol_0]
   Genes: unknown gene

20. Methane Transport
   Methane [extracellular_0] <-> Methane [cytosol_0]
   Genes: unknown gene

21. Proton sodium antiport
   2 H+ [cytosol_0] + Na+ [extracellular_0] <-> 2 H+ [extracellular_0] + Na+ [cytosol_0]
   Genes: (Mycoplasmatales_NWS_MAG_00008__testmultiplegenomes.RAST.CDS.797 or Mycoplasmatales_NWS_MAG_00008__testmultiplegenomes.RAST.CDS.656) or (Mycoplasmatales_NWS_MAG_00008__testmultiplegenomes.RAST.CDS.656 or Mycoplasmatales_NWS_MAG_00008__testmultiplegenomes.RAST.CDS.797) or (Mycoplasmatales_NWS_MAG_00008__testmultiplegenomes.RAST.CDS.1425 or Mycoplasmatales_NWS_MAG_00008__testmultiplegenomes.RAST.CDS.65) or Mycoplasmatales_NWS_MAG_00008__testmultiplegenomes.RAST.CDS.242 or Mycoplasmatales_NWS_MAG_00008__testmultiplegenomes.RAST.CDS.243 or Mycoplasmatales_NWS_MAG_00008__testmultiplegenomes.RAST.CDS.593

22. hydrogen transport via diffusion (extracellular to periplasm)
   H2 [cytosol_0] <-> H2 [extracellular_0]
   Genes: unknown gene

23. H2Ot5
   H2O [extracellular_0] <-> H2O [cytosol_0]
   Genes: unknown gene

24. acetate reversible transport via proton symport, EC 2.A.1.13.-
   H+ [cytosol_0] + Acetate [cytosol_0] -> H+ [extracellular_0] + Acetate [extracellular_0]
   Genes: unknown gene

25. Lead (Pb+2) ABC transporter
   H2O [cytosol_0] + ATP [cytosol_0] + Pb [cytosol_0] -> ADP [cytosol_0] + Phosphate [cytosol_0] + H+ [cytosol_0] + Pb [extracellular_0]
   Genes: Mycoplasmatales_NWS_MAG_00008__testmultiplegenomes.RAST.CDS.780

26. oligopeptide transporting ATPase, EC 3.6.3.23, 3.A.1.5.-
   H2O [cytosol_0] + ATP [cytosol_0] + L-alanylglycine [extracellular_0] -> ADP [cytosol_0] + Phosphate [cytosol_0] + H+ [cytosol_0] + L-alanylglycine [cytosol_0]
   Genes: Mycoplasmatales_NWS_MAG_00008__testmultiplegenomes.RAST.CDS.600

27. Dipeptide transport via ABC system (ala-thr), EC 3.A.1.5.-
   H2O [cytosol_0] + ATP [cytosol_0] + ala-L-Thr-L [extracellular_0] -> ADP [cytosol_0] + Phosphate [cytosol_0] + H+ [cytosol_0] + ala-L-Thr-L [cytosol_0]
   Genes: Mycoplasmatales_NWS_MAG_00008__testmultiplegenomes.RAST.CDS.600

28. Dipeptide transport via ABC system (ala-glu), EC 3.A.1.5.-
   H2O [cytosol_0] + ATP [cytosol_0] + ala-L-glu-L [extracellular_0] -> ADP [cytosol_0] + Phosphate [cytosol_0] + H+ [cytosol_0] + ala-L-glu-L [cytosol_0]
   Genes: Mycoplasmatales_NWS_MAG_00008__testmultiplegenomes.RAST.CDS.600

29. Cadmium translocating P type ATPase, EC 3.6.3.3, 3.6.3.46, 3.A.3.-.-
   H2O [cytosol_0] + ATP [cytosol_0] + Cd2+ [cytosol_0] -> ADP [cytosol_0] + Phosphate [cytosol_0] + H+ [cytosol_0] + Cd2+ [extracellular_0]
   Genes: Mycoplasmatales_NWS_MAG_00008__testmultiplegenomes.RAST.CDS.780

30. ATP phosphohydrolase glycerol 3 phosphate importing, EC 3.6.3.20, 7.6.2.j
   H2O [cytosol_0] + ATP [cytosol_0] + Glycerol-3-phosphate [extracellular_0] -> ADP [cytosol_0] + Phosphate [cytosol_0] + H+ [cytosol_0] + Glycerol-3-phosphate [cytosol_0]
   Genes: Mycoplasmatales_NWS_MAG_00008__testmultiplegenomes.RAST.CDS.15

31. oligopeptide transporting ATPase, EC 3.6.3.23, 3.A.1.5.-
   H2O [cytosol_0] + ATP [cytosol_0] + Cys-Gly [extracellular_0] -> ADP [cytosol_0] + Phosphate [cytosol_0] + H+ [cytosol_0] + Cys-Gly [cytosol_0]
   Genes: Mycoplasmatales_NWS_MAG_00008__testmultiplegenomes.RAST.CDS.600

32. oligopeptide transporting ATPase, EC 3.6.3.23, 3.A.1.5.-
   H2O [cytosol_0] + ATP [cytosol_0] + Gly-Met [extracellular_0] -> ADP [cytosol_0] + Phosphate [cytosol_0] + H+ [cytosol_0] + Gly-Met [cytosol_0]
   Genes: Mycoplasmatales_NWS_MAG_00008__testmultiplegenomes.RAST.CDS.600

33. oligopeptide transporting ATPase, EC 3.6.3.23, 3.A.1.5.-
   H2O [cytosol_0] + ATP [cytosol_0] + ala-L-asp-L [extracellular_0] -> ADP [cytosol_0] + Phosphate [cytosol_0] + H+ [cytosol_0] + ala-L-asp-L [cytosol_0]
   Genes: Mycoplasmatales_NWS_MAG_00008__testmultiplegenomes.RAST.CDS.600

34. Gly-Phe ABC transporters, EC 3.A.1.5.-
   H2O [cytosol_0] + ATP [cytosol_0] + Gly-Phe [extracellular_0] -> ADP [cytosol_0] + Phosphate [cytosol_0] + H+ [cytosol_0] + Gly-Phe [cytosol_0]
   Genes: Mycoplasmatales_NWS_MAG_00008__testmultiplegenomes.RAST.CDS.600

35. 4-aminobutyrate/glutamate antiport (periplasm)
   L-Glutamate [extracellular_0] + GABA [cytosol_0] <-> L-Glutamate [cytosol_0] + GABA [extracellular_0]
   Genes: Mycoplasmatales_NWS_MAG_00008__testmultiplegenomes.RAST.CDS.625

36. GLUt2
   H+ [extracellular_0] + L-Glutamate [extracellular_0] <-> L-Glutamate [cytosol_0] + H+ [cytosol_0]
   Genes: unknown gene

37. Gly-Cys ABC transporters, EC 3.A.1.5.-
   H2O [cytosol_0] + ATP [cytosol_0] + Gly-Cys [extracellular_0] -> ADP [cytosol_0] + Phosphate [cytosol_0] + H+ [cytosol_0] + Gly-Cys [cytosol_0]
   Genes: Mycoplasmatales_NWS_MAG_00008__testmultiplegenomes.RAST.CDS.1431 or Mycoplasmatales_NWS_MAG_00008__testmultiplegenomes.RAST.CDS.600 or (Mycoplasmatales_NWS_MAG_00008__testmultiplegenomes.RAST.CDS.372 or Mycoplasmatales_NWS_MAG_00008__testmultiplegenomes.RAST.CDS.1430)

38. putrescine transport via ABC system, EC 3.6.3.31
   H2O [cytosol_0] + ATP [cytosol_0] + Putrescine [extracellular_0] -> ADP [cytosol_0] + Phosphate [cytosol_0] + H+ [cytosol_0] + Putrescine [cytosol_0]
   Genes: Mycoplasmatales_NWS_MAG_00008__testmultiplegenomes.RAST.CDS.671 or Mycoplasmatales_NWS_MAG_00008__testmultiplegenomes.RAST.CDS.670 or Mycoplasmatales_NWS_MAG_00008__testmultiplegenomes.RAST.CDS.750 or Mycoplasmatales_NWS_MAG_00008__testmultiplegenomes.RAST.CDS.672

39. Transport of putrescine extracellular
   Putrescine [extracellular_0] + H+ [extracellular_0] <-> H+ [cytosol_0] + Putrescine [cytosol_0]
   Genes: unknown gene

40. oligopeptide transporting ATPase, EC 3.6.3.23, 3.A.1.5.-
   H2O [cytosol_0] + ATP [cytosol_0] + Gly-Gln [extracellular_0] -> ADP [cytosol_0] + Phosphate [cytosol_0] + H+ [cytosol_0] + Gly-Gln [cytosol_0]
   Genes: Mycoplasmatales_NWS_MAG_00008__testmultiplegenomes.RAST.CDS.600

41. ATP phosphohydrolase disaccharide importing, EC 3.6.3.18
   H2O [cytosol_0] + ATP [cytosol_0] + Amylotriose [extracellular_0] -> ADP [cytosol_0] + Phosphate [cytosol_0] + H+ [cytosol_0] + Amylotriose [cytosol_0]
   Genes: Mycoplasmatales_NWS_MAG_00008__testmultiplegenomes.RAST.CDS.1383 and Mycoplasmatales_NWS_MAG_00008__testmultiplegenomes.RAST.CDS.258

42. Mg2 plus importing ATPase, EC 3.6.3.2, 7.2.2.m
   H2O [cytosol_0] + ATP [cytosol_0] + Mg [extracellular_0] -> ADP [cytosol_0] + Phosphate [cytosol_0] + H+ [cytosol_0] + Mg [cytosol_0]
   Genes: unknown gene

43. Maltose-ABC transport, EC 3.6.3.18, 3.6.3.19, 3.A.1.1.-
   H2O [cytosol_0] + ATP [cytosol_0] + Maltose [extracellular_0] -> ADP [cytosol_0] + Phosphate [cytosol_0] + H+ [cytosol_0] + Maltose [cytosol_0]
   Genes: (Mycoplasmatales_NWS_MAG_00008__testmultiplegenomes.RAST.CDS.872 or Mycoplasmatales_NWS_MAG_00008__testmultiplegenomes.RAST.CDS.271 or Mycoplasmatales_NWS_MAG_00008__testmultiplegenomes.RAST.CDS.1084) or Mycoplasmatales_NWS_MAG_00008__testmultiplegenomes.RAST.CDS.258 or (Mycoplasmatales_NWS_MAG_00008__testmultiplegenomes.RAST.CDS.269 or Mycoplasmatales_NWS_MAG_00008__testmultiplegenomes.RAST.CDS.1085) or Mycoplasmatales_NWS_MAG_00008__testmultiplegenomes.RAST.CDS.1383 or Mycoplasmatales_NWS_MAG_00008__testmultiplegenomes.RAST.CDS.1382

44. Gly-Try ABC transporters, EC 3.A.1.5.-
   H2O [cytosol_0] + ATP [cytosol_0] + Gly-Tyr [extracellular_0] -> ADP [cytosol_0] + Phosphate [cytosol_0] + H+ [cytosol_0] + Gly-Tyr [cytosol_0]
   Genes: Mycoplasmatales_NWS_MAG_00008__testmultiplegenomes.RAST.CDS.600

45. ATP phosphohydrolase ferric ion transporting, EC 3.6.3.30, 7.2.2.e
   H2O [cytosol_0] + ATP [cytosol_0] + fe3 [extracellular_0] -> ADP [cytosol_0] + Phosphate [cytosol_0] + H+ [cytosol_0] + fe3 [cytosol_0]
   Genes: unknown gene

46. Mercury (Hg+2) ABC transporter (periplasm)
   H2O [cytosol_0] + ATP [cytosol_0] + Hg2+ [cytosol_0] -> ADP [cytosol_0] + Phosphate [cytosol_0] + H+ [cytosol_0] + Hg2+ [extracellular_0]
   Genes: Mycoplasmatales_NWS_MAG_00008__testmultiplegenomes.RAST.CDS.780

47. oligopeptide transporting ATPase, EC 3.6.3.23, 3.A.1.5.-
   H2O [cytosol_0] + ATP [cytosol_0] + Ala-Leu [extracellular_0] -> ADP [cytosol_0] + Phosphate [cytosol_0] + H+ [cytosol_0] + Ala-Leu [cytosol_0]
   Genes: Mycoplasmatales_NWS_MAG_00008__testmultiplegenomes.RAST.CDS.600

48. oligopeptide transporting ATPase, EC 3.6.3.23
   H2O [cytosol_0] + ATP [cytosol_0] + gly-asp-L [extracellular_0] -> ADP [cytosol_0] + Phosphate [cytosol_0] + H+ [cytosol_0] + gly-asp-L [cytosol_0]
   Genes: Mycoplasmatales_NWS_MAG_00008__testmultiplegenomes.RAST.CDS.600

49. Dipeptide transport via ABC system (gly-pro-L), EC 3.A.1.5.-
   H2O [cytosol_0] + ATP [cytosol_0] + gly-pro-L [extracellular_0] -> ADP [cytosol_0] + Phosphate [cytosol_0] + H+ [cytosol_0] + gly-pro-L [cytosol_0]
   Genes: Mycoplasmatales_NWS_MAG_00008__testmultiplegenomes.RAST.CDS.600

50. maltohexaose transport via ABC system (periplasm)
   H2O [cytosol_0] + ATP [cytosol_0] + Maltohexaose [extracellular_0] -> ADP [cytosol_0] + Phosphate [cytosol_0] + H+ [cytosol_0] + Maltohexaose [cytosol_0]
   Genes: Mycoplasmatales_NWS_MAG_00008__testmultiplegenomes.RAST.CDS.1383 or Mycoplasmatales_NWS_MAG_00008__testmultiplegenomes.RAST.CDS.258

51. Gly-Leu ABC transporters, EC 3.A.1.5.-
   H2O [cytosol_0] + ATP [cytosol_0] + Gly-Leu [extracellular_0] -> ADP [cytosol_0] + Phosphate [cytosol_0] + H+ [cytosol_0] + Gly-Leu [cytosol_0]
   Genes: Mycoplasmatales_NWS_MAG_00008__testmultiplegenomes.RAST.CDS.600

52. Dipeptide transport via ABC system (gly-glu)
   H2O [cytosol_0] + ATP [cytosol_0] + gly-glu-L [extracellular_0] -> ADP [cytosol_0] + Phosphate [cytosol_0] + H+ [cytosol_0] + gly-glu-L [cytosol_0]
   Genes: Mycoplasmatales_NWS_MAG_00008__testmultiplegenomes.RAST.CDS.600

53. oligopeptide transporting ATPase, EC 3.6.3.23, 3.A.1.5.-
   H2O [cytosol_0] + ATP [cytosol_0] + Ala-Gln [extracellular_0] -> ADP [cytosol_0] + Phosphate [cytosol_0] + H+ [cytosol_0] + Ala-Gln [cytosol_0]
   Genes: Mycoplasmatales_NWS_MAG_00008__testmultiplegenomes.RAST.CDS.600

54. Uracil permease, EC 2.A.40.-.-
   H+ [extracellular_0] + Uracil [extracellular_0] <-> H+ [cytosol_0] + Uracil [cytosol_0]
   Genes: Mycoplasmatales_NWS_MAG_00008__testmultiplegenomes.RAST.CDS.738 or (Mycoplasmatales_NWS_MAG_00008__testmultiplegenomes.RAST.CDS.1278 or Mycoplasmatales_NWS_MAG_00008__testmultiplegenomes.RAST.CDS.1280 or Mycoplasmatales_NWS_MAG_00008__testmultiplegenomes.RAST.CDS.738)

55. Dipeptide transport via ABC system (met-ala), EC 3.A.1.5.-
   H2O [cytosol_0] + ATP [cytosol_0] + met-L-ala-L [extracellular_0] -> ADP [cytosol_0] + Phosphate [cytosol_0] + H+ [cytosol_0] + met-L-ala-L [cytosol_0]
   Genes: Mycoplasmatales_NWS_MAG_00008__testmultiplegenomes.RAST.CDS.600

56. Dipeptide transport via ABC system (gly-asn), EC 3.A.1.5.-
   H2O [cytosol_0] + ATP [cytosol_0] + gly-asn-L [extracellular_0] -> ADP [cytosol_0] + Phosphate [cytosol_0] + H+ [cytosol_0] + gly-asn-L [cytosol_0]
   Genes: Mycoplasmatales_NWS_MAG_00008__testmultiplegenomes.RAST.CDS.600

57. Methanol diffusion
   Methanol [extracellular_0] <-> Methanol [cytosol_0]
   Genes: unknown gene

58. oligopeptide transporting ATPase, EC 3.6.3.23, 3.A.1.5.-
   H2O [cytosol_0] + ATP [cytosol_0] + Ala-His [extracellular_0] -> ADP [cytosol_0] + Phosphate [cytosol_0] + H+ [cytosol_0] + Ala-His [cytosol_0]
   Genes: Mycoplasmatales_NWS_MAG_00008__testmultiplegenomes.RAST.CDS.600

59. L-glutamine reversible transport via proton symport
   L-Glutamine [extracellular_0] + H+ [extracellular_0] <-> H+ [cytosol_0] + L-Glutamine [cytosol_0]
   Genes: unknown gene

60. Aspartate-H+ symport
   H+ [extracellular_0] + L-Aspartate [extracellular_0] <-> L-Aspartate [cytosol_0] + H+ [cytosol_0]
   Genes: unknown gene

61. L-cysteine reversible transport via proton symport
   L-Cysteine [extracellular_0] + H+ [extracellular_0] <-> H+ [cytosol_0] + L-Cysteine [cytosol_0]
   Genes: unknown gene

62. S adenosylmethionine permease SAM3
   S-Adenosyl-L-methionine [extracellular_0] + H+ [extracellular_0] <-> S-Adenosyl-L-methionine [cytosol_0] + H+ [cytosol_0]
   Genes: unknown gene

63. L-valine transport in via proton symport
   L-Valine [extracellular_0] + H+ [extracellular_0] <-> L-Valine [cytosol_0] + H+ [cytosol_0]
   Genes: unknown gene

64. L-proline transport in via proton symport
   H+ [extracellular_0] + L-Proline [extracellular_0] <-> H+ [cytosol_0] + L-Proline [cytosol_0]
   Genes: unknown gene

65. Biotin uptake
   BIOT [extracellular_0] + H+ [extracellular_0] <-> H+ [cytosol_0] + BIOT [cytosol_0]
   Genes: unknown gene

66. ARGt2
   L-Arginine [extracellular_0] + H+ [extracellular_0] <-> L-Arginine [cytosol_0] + H+ [cytosol_0]
   Genes: unknown gene

67. Thiamine transporter
   Thiamin [extracellular_0] + H+ [extracellular_0] <-> Thiamin [cytosol_0] + H+ [cytosol_0]
   Genes: unknown gene

68. riboflavin transport in via proton symport
   Riboflavin [extracellular_0] + H+ [extracellular_0] <-> Riboflavin [cytosol_0] + H+ [cytosol_0]
   Genes: unknown gene

69. PHEt6, EC 2.A.3.1.-
   H+ [extracellular_0] + L-Phenylalanine [extracellular_0] <-> L-Phenylalanine [cytosol_0] + H+ [cytosol_0]
   Genes: unknown gene

70. Cob(1)alamin transport via ABC system (periplasm), EC 3.6.3.33
   H2O [cytosol_0] + ATP [cytosol_0] + Cbl [extracellular_0] <-> Cbl [cytosol_0] + Phosphate [cytosol_0] + H+ [cytosol_0] + ADP [cytosol_0]
   Genes: unknown gene

71. Branched chain amino acid:H+ symporter (Leucine)
   L-Leucine [extracellular_0] + H+ [extracellular_0] <-> H+ [cytosol_0] + L-Leucine [cytosol_0]
   Genes: unknown gene

72. L-asparagine transport in via proton symport
   H+ [extracellular_0] + L-Asparagine [extracellular_0] <-> L-Asparagine [cytosol_0] + H+ [cytosol_0]
   Genes: unknown gene

73. folate transport via proton simport
   Folate [extracellular_0] + H+ [extracellular_0] <-> H+ [cytosol_0] + Folate [cytosol_0]
   Genes: unknown gene

74. Pyridoxal transport
   Pyridoxal [extracellular_0] <-> Pyridoxal [cytosol_0]
   Genes: unknown gene

75. Heme transport via ABC system
   Heme [extracellular_0] + H2O [cytosol_0] + ATP [cytosol_0] <-> H+ [cytosol_0] + ADP [cytosol_0] + Phosphate [cytosol_0] + Heme [cytosol_0]
   Genes: unknown gene

76. Pantothenate reversible transport via proton symport
   H+ [extracellular_0] + PAN [extracellular_0] <-> PAN [cytosol_0] + H+ [cytosol_0]
   Genes: unknown gene

77. SERt2, EC 2.A.42.-.-
   L-Serine [extracellular_0] + H+ [extracellular_0] <-> L-Serine [cytosol_0] + H+ [cytosol_0]
   Genes: unknown gene

78. THRt2
   H+ [extracellular_0] + L-Threonine [extracellular_0] <-> L-Threonine [cytosol_0] + H+ [cytosol_0]
   Genes: unknown gene

79. L-alanine transport in via proton symport
   H+ [extracellular_0] + L-Alanine [extracellular_0] <-> L-Alanine [cytosol_0] + H+ [cytosol_0]
   Genes: unknown gene

80. L-tryptophan transport in via proton symport, EC 2.A.3.1.-
   L-Tryptophan [extracellular_0] + H+ [extracellular_0] <-> H+ [cytosol_0] + L-Tryptophan [cytosol_0]
   Genes: unknown gene

81. glycine transport in/out via proton symport, EC 2.A.3.1.-
   H+ [extracellular_0] + Glycine [extracellular_0] <-> Glycine [cytosol_0] + H+ [cytosol_0]
   Genes: unknown gene

82. TYRt6, EC 2.A.3.1.-
   L-Tyrosine [extracellular_0] + H+ [extracellular_0] <-> H+ [cytosol_0] + L-Tyrosine [cytosol_0]
   Genes: unknown gene

83. L-methionine reversible transport via proton symport
   L-Methionine [extracellular_0] + H+ [extracellular_0] <-> H+ [cytosol_0] + L-Methionine [cytosol_0]
   Genes: unknown gene

84. Nicotinate transport Plasma membrane
   Niacin [extracellular_0] <-> Niacin [cytosol_0]
   Genes: unknown gene

85. Branched chain amino acid:H+ symporter (Isoleucine)
   L-Isoleucine [extracellular_0] + H+ [extracellular_0] <-> L-Isoleucine [cytosol_0] + H+ [cytosol_0]
   Genes: unknown gene

86. HISt2
   L-Histidine [extracellular_0] + H+ [extracellular_0] <-> H+ [cytosol_0] + L-Histidine [cytosol_0]
   Genes: unknown gene

87. L lysine transport out via proton antiport reversible
   L-Lysine [cytosol_0] + H+ [extracellular_0] <-> L-Lysine [extracellular_0] + H+ [cytosol_0]
   Genes: unknown gene

88. NADP transporter
   NADP [extracellular_0] -> NADP [cytosol_0]
   Genes: unknown gene

89. AMP transport in/out via proton symport
   AMP [extracellular_0] + H+ [extracellular_0] -> H+ [cytosol_0] + AMP [cytosol_0]
   Genes: unknown gene

90. dTTP reversible uniport
   TTP [extracellular_0] -> TTP [cytosol_0]
   Genes: unknown gene

91. Tetradecanoate transport via proton symport
   Myristic acid [extracellular_0] + H+ [extracellular_0] -> H+ [cytosol_0] + Myristic acid [cytosol_0]
   Genes: unknown gene

92. GMP transport via proton symport
   H+ [extracellular_0] + GMP [extracellular_0] -> GMP [cytosol_0] + H+ [cytosol_0]
   Genes: unknown gene

93. 4-Hydroxybenzoate transport via proton symport
   H+ [extracellular_0] + 4-Hydroxybenzoate [extracellular_0] -> H+ [cytosol_0] + 4-Hydroxybenzoate [cytosol_0]
   Genes: unknown gene

94. cobalt (Co+2) transport out via proton antiport (periplasm)
   H+ [cytosol_0] + Co2+ [extracellular_0] -> Co2+ [cytosol_0] + H+ [extracellular_0]
   Genes: unknown gene

95. GABA specific permease
   H+ [extracellular_0] + 5-Aminolevulinate [extracellular_0] -> 5-Aminolevulinate [cytosol_0] + H+ [cytosol_0]
   Genes: unknown gene

96. uridine transport in via sodium symport
   Na+ [extracellular_0] + Uridine [extracellular_0] -> Uridine [cytosol_0] + Na+ [cytosol_0]
   Genes: unknown gene

97. 1,2 diacylglycerol transport via flipping (periplasm to cytoplasm, n-C18:0)
   1,2-Diacyl-sn-glycerol dioctadecanoyl [extracellular_0] -> 1,2-Diacyl-sn-glycerol dioctadecanoyl [cytosol_0]
   Genes: unknown gene

98. Fatty acid (dodecanoate) transport via facilitated irreversible diffusion (extracellular to periplasm)
   ddca [extracellular_0] -> ddca [cytosol_0]
   Genes: unknown gene

99. zinc transport via ABC system, EC 3.A.1.15.-, 7.2.2.s
   H2O [cytosol_0] + Zn2+ [extracellular_0] + ATP [cytosol_0] -> ADP [cytosol_0] + H+ [cytosol_0] + Zn2+ [cytosol_0] + Phosphate [cytosol_0]
   Genes: unknown gene

100. calcium transport in/out via proton antiporter, EC 2.A.19.-.-
   H+ [cytosol_0] + Ca2+ [extracellular_0] -> Ca2+ [cytosol_0] + H+ [extracellular_0]
   Genes: unknown gene

101. NADH dehydrogenase (demethylmenaquinone-8 & 2.8 protons), EC 1.6.5.3
   2-Demethylmenaquinol 8 [cytosol_0] + NAD [cytosol_0] + 2.8 H+ [extracellular_0] -> 3.8 H+ [cytosol_0] + 2-Demethylmenaquinone 8 [cytosol_0] + NADH [cytosol_0]
   Genes: unknown gene

102. ammonium transport out via K+ antiport
   NH3 [cytosol_0] + K+ [extracellular_0] -> NH3 [extracellular_0] + K+ [cytosol_0]
   Genes: unknown gene

103. chorismate transport in/out via proton symport
   H+ [extracellular_0] + Chorismate [extracellular_0] -> Chorismate [cytosol_0] + H+ [cytosol_0]
   Genes: unknown gene

104. Chlorideproton antiport
   2 Cl- [extracellular_0] + H+ [cytosol_0] -> H+ [extracellular_0] + 2 Cl- [cytosol_0]
   Genes: unknown gene

105. Glycine betaine transport via ABC system, EC 3.A.1.12.-
   H2O [cytosol_0] + ATP [cytosol_0] + BET [extracellular_0] -> ADP [cytosol_0] + H+ [cytosol_0] + BET [cytosol_0] + Phosphate [cytosol_0]
   Genes: unknown gene

106. L-arabinose transport via ABC system
   ATP [cytosol_0] + D-Arabinose [extracellular_0] + H2O [cytosol_0] -> Phosphate [cytosol_0] + H+ [cytosol_0] + ADP [cytosol_0] + D-Arabinose [cytosol_0]
   Genes: unknown gene

107. manganese transport in via proton symport, EC 2.A.55.-.-
   H+ [extracellular_0] + Mn2+ [extracellular_0] -> H+ [cytosol_0] + Mn2+ [cytosol_0]
   Genes: unknown gene

108. CoA transporter
   CoA [extracellular_0] -> CoA [cytosol_0]
   Genes: unknown gene

109. M-diaminopimelic acid ABC transport (periplasm), EC 7.4.2.-
   ATP [cytosol_0] + meso-2,6-Diaminopimelate [extracellular_0] + H2O [cytosol_0] -> Phosphate [cytosol_0] + meso-2,6-Diaminopimelate [cytosol_0] + H+ [cytosol_0] + ADP [cytosol_0]
   Genes: unknown gene

110. Copper transporting ATPase, EC 3.6.3.-, 3.6.3.4, 3.A.3.-.-
   H2O [cytosol_0] + ATP [cytosol_0] + Cu2+ [cytosol_0] -> ADP [cytosol_0] + Phosphate [cytosol_0] + Cu2+ [extracellular_0] + H+ [cytosol_0]
   Genes: Mycoplasmatales_NWS_MAG_00008__testmultiplegenomes.RAST.CDS.780

111. Copper transport via ABC system
   H2O [cytosol_0] + ATP [cytosol_0] + Cu2+ [extracellular_0] -> ADP [cytosol_0] + Phosphate [cytosol_0] + Cu2+ [cytosol_0] + H+ [cytosol_0]
   Genes: Mycoplasmatales_NWS_MAG_00008__testmultiplegenomes.RAST.CDS.780

112. cytochrome-c reductase (menaquinol: 2 protons)
   Menaquinol 8 [cytosol_0] + 2 Cytochrome-C-ox [cytosol_0] -> Menaquinone 8 [cytosol_0] + 2 H+ [extracellular_0] + 2 Cytochrome-C-red [cytosol_0]
   Genes: unknown gene

113. cytochrome-c oxidase (2 protons translocated)
   Cytochrome-C-red [cytosol_0] + 0.5 O2 [cytosol_0] + 6 H+ [cytosol_0] -> H2O [cytosol_0] + 4 H+ [extracellular_0] + Cytochrome-C-ox [cytosol_0]
   Genes: unknown gene

114. spermidine transport via ABC system, EC 3.6.3.31
   H2O [cytosol_0] + ATP [cytosol_0] + Spermidine [extracellular_0] -> ADP [cytosol_0] + Phosphate [cytosol_0] + H+ [cytosol_0] + Spermidine [cytosol_0]
   Genes: Mycoplasmatales_NWS_MAG_00008__testmultiplegenomes.RAST.CDS.671 or Mycoplasmatales_NWS_MAG_00008__testmultiplegenomes.RAST.CDS.670 or Mycoplasmatales_NWS_MAG_00008__testmultiplegenomes.RAST.CDS.750 or Mycoplasmatales_NWS_MAG_00008__testmultiplegenomes.RAST.CDS.672

115. spermidine transport in via proton antiport
   H+ [extracellular_0] + Spermidine [cytosol_0] <-> H+ [cytosol_0] + Spermidine [extracellular_0]
   Genes: unknown gene

Subsystem: Transport